Lactobacillus psittaci DSM 15354 (Tjmoutinho/Lactobacillus), a genome-scale metabolic model of Lactobacillus psittaci DSM 15354: subsystems with one or two reactions
The model file names no subsystems; reactions are grouped by the subsystem or pathway that their identifiers have in BiGG, VMH, KEGG or MetaCyc, so a group may be only a fragment of its pathway.

1. (S)-3-Hydroxybutanoyl-CoA:NADP+ oxidoreductase, EC 1.1.1.157
   NADP + (S)-3-Hydroxybutyryl-CoA <=> NADPH + H+ + Acetoacetyl-CoA  (cytosol)
   Genes: 1122152_._4_._peg_._770 or 1122152_._4_._peg_._770
2. 4-hydroxybenzoate,NADH:oxygen oxidoreductase (1-hydroxylating, decarboxylating), EC 1.14.13.64
   H2O + NAD + CO2 + Quinol => NADH + O2 + 2 H+ + 4-Hydroxybenzoate  (cytosol)
Subsystem: Benzoate degradation

1. ATP:D-fructose-6-phosphate 1-phosphotransferase, EC 2.7.1.11
   ATP + D-fructose-6-phosphate <=> ADP + H+ + D-fructose-1,6-bisphosphate  (cytosol)
   Genes: 1122152_._4_._peg_._812 or (1122152_._4_._peg_._1195 or 1122152_._4_._peg_._1196)
2. D-fructose-1,6-bisphosphate D-glyceraldehyde-3-phosphate-lyase (glycerone-phosphate-forming), EC 4.1.2.13
   D-fructose-1,6-bisphosphate <=> Glycerone-phosphate + Glyceraldehyde3-phosphate  (cytosol)
   Genes: 1122152_._4_._peg_._21
Subsystem: Methane metabolism

1. diphosphate phosphohydrolase, EC 3.6.1.1
   H2O + PPi => 2 Phosphate + H+  (cytosol)
   Genes: 1122152_._4_._peg_._524
Subsystem: (aminomethyl)phosphonate degradation

1. D-erythrose 4-phosphate:NAD+ oxidoreductase, EC 1.2.1.72
   H2O + NAD + D-Erythrose4-phosphate => NADH + 2 H+ + 4-Phosphoerythronate  (cytosol)
   Genes: 1122152_._4_._peg_._151
2. Pyridoxal 5-phosphate synthase
   L-Glutamine + Glyceraldehyde3-phosphate + D-Ribulose5-phosphate => 3 H2O + Phosphate + Pyridoxal phosphate + L-Glutamate + H+  (cytosol)
Subsystem: Vitamin B6 metabolism

1. N-Acetyl-beta-alanine amidohydrolase, EC 3.5.1.21
   H2O + N-Acetyl-beta-alanine <=> Acetate + beta-Alanine  (cytosol)
   Genes: 1122152_._4_._peg_._1300
Subsystem: beta-Alanine metabolism

1. CTP:ethanolamine-phosphate cytidylyltransferase, EC 2.7.7.14
   CTP + Ciliatine <=> PPi + H+ + CMPciliatine  (cytosol)
   Genes: 1122152_._4_._peg_._316
Subsystem: Phosphonate and phosphinate metabolism

1. ATP:acetate phosphotransferase, EC 2.7.2.1, 2.7.2.15
   ATP + Acetate <=> ADP + Acetylphosphate  (cytosol)
   Genes: 1122152_._4_._peg_._194
2. acetyl-CoA:phosphate acetyltransferase, EC 2.3.1.8
   Phosphate + Acetyl-CoA <=> CoA + Acetylphosphate  (cytosol)
   Genes: 1122152_._4_._peg_._160
Subsystem: Taurine and hypotaurine metabolism

1. N-(D-1-carboxyethyl)-beta-alanine:NAD+ oxidoreductase (beta-alanine-forming), EC 1.5.1.26
   H2O + NAD + beta-Alanopine <=> NADH + Pyruvate + H+ + beta-Alanine  (cytosol)
   Genes: 1122152_._4_._peg_._618
Subsystem: pyruvate fermentation to opines

1. acetaldehyde:NAD+ oxidoreductase (CoA-acetylating), EC 1.2.1.10
   NAD + CoA + Acetaldehyde <=> NADH + Acetyl-CoA + H+  (cytosol)
   Genes: 1122152_._4_._peg_._319
2. (S)-3-hydroxyacyl-CoA:NAD+ oxidoreductase, EC 1.1.1.157, 1.1.1.35
   NAD + 4 H+ + (3S)-3-Hydroxyadipyl-CoA <=> NADH + 3-Oxoadipyl-CoA  (cytosol)
   Genes: 1122152_._4_._peg_._770 or 1122152_._4_._peg_._770
Subsystem: Phenylalanine metabolism

1. UDP-N-acetyl-D-mannosamine:N-acetyl-beta-D-glucosaminyldiphosphoundecaprenol beta-1,4-N-acetylmannosaminyltransferase, EC 2.4.1.187
   UDP-N-acetyl-D-mannosamine + Undecaprenyl diphospho N-acetyl-glucosamine <=> UDP + N-Acetyl-beta-D-mannosaminyl-1,4-N-acetyl-D- glucosaminyldiphosphoundecaprenol  (cytosol)
   Genes: 1122152_._4_._peg_._1337
Subsystem: poly(ribitol phosphate) wall teichoic acid biosynthesis I (B. subtilis)

1. rxn07312, EC 2.1.1.41
   S-Adenosyl-L-methionine + Cycloartenol <=> S-Adenosyl-homocysteine + H+ + 24-Methylenecycloartanol  (cytosol)
   Genes: 1122152_._4_._peg_._619
2. S-Adenosyl-L-methionine:zymosterol C-methyltransferase, EC 2.1.1.41
   S-Adenosyl-L-methionine + Zymosterol <=> S-Adenosyl-homocysteine + H+ + Fecosterol  (cytosol)
   Genes: 1122152_._4_._peg_._619
Subsystem: Steroid biosynthesis

1. Sphingomyelin cholinephosphohydrolase, EC 3.1.4.12
   H2O + Sphingomyelin <=> H+ + Ceramide + Phosphocholine  (cytosol)
   Genes: 1122152_._4_._peg_._809
2. Acylneuraminyl hydrolase, EC 3.2.1.18
   Neu5Ac + Cerebroside <=> H2O + GM4  (cytosol)
   Genes: 1122152_._4_._peg_._1082 or 1122152_._4_._peg_._1085
Subsystem: Sphingolipid metabolism

1. sucrose:sucrose 1'-beta-D-fructosyltransferase, EC 2.4.1.99
   2 Sucrose <=> D-Glucose + 1F-beta-D-Fructosylsucrose  (cytosol)
   Genes: 1122152_._4_._peg_._1332
Subsystem: fructan biosynthesis

1. glycerol transport in/out via diffusion reversible
   Glycerol [cytosol] <=> Glycerol [extracellular]
   Genes: 1122152_._4_._peg_._878
Subsystem: glycerol degradation I

1. ATP:3'-dephospho-CoA 5-triphosphoribosyltransferase, EC 2.4.2.52, 2.7.8.25
   ATP + Dephospho-CoA <=> Adenine + 2'-(5''-triphosphoribosyl)-3'-dephospho-CoA  (cytosol)
   Genes: 1122152_._4_._peg_._688
Subsystem: citrate lyase activation

1. rxn03762, EC 2.5.1.66
   L-Arginine + Glyceraldehyde3-phosphate <=> Phosphate + H+ + L-N2-(2-Carboxyethyl)arginine  (cytosol)
   Genes: 1122152_._4_._peg_._916
Subsystem: Clavulanic acid biosynthesis

1. Sedoheptulose 1,7-bisphosphate D-glyceraldehyde-3-phosphate-lyase, EC 4.1.2.-, 4.1.2.13
   Sedoheptulose 1,7-bisphosphate <=> Glycerone-phosphate + D-Erythrose4-phosphate  (cytosol)
   Genes: 1122152_._4_._peg_._21
2. D-fructose-6-phosphate D-erythrose-4-phosphate-lyase (adding phosphate; acetyl-phosphate-forming), EC 4.1.2.22
   Phosphate + D-fructose-6-phosphate => H2O + Acetylphosphate + D-Erythrose4-phosphate  (cytosol)
   Genes: 1122152_._4_._peg_._69
Subsystem: Carbon fixation in photosynthetic organisms

1. (S)-3-Hydroxybutanoyl-CoA:NADP+ oxidoreductase, EC 1.1.1.157, 1.1.1.36
   NADP + 3-Hydroxybutanoyl-CoA <=> NADPH + 2 H+ + Acetoacetyl-CoA  (cytosol)
   Genes: 1122152_._4_._peg_._770
Subsystem: acetyl-CoA fermentation to butanoate II

1. beta-Alanyl-N(pai)-methyl-L-histidine hydrolase, EC 3.4.13.20, 3.4.13.5
   H2O + Anserine <=> beta-Alanine + 1-Methylhistidine  (cytosol)
   Genes: 1122152_._4_._peg_._1011
2. 5-Formiminotetrahydrofolate:L-glutamate N-formiminotransferase, EC 2.1.2.5
   L-Glutamate + 5-Formiminotetrahydrofolate <=> Tetrahydrofolate + N-Formimino-L-glutamate  (cytosol)
   Genes: 1122152_._4_._peg_._225
Subsystem: Histidine metabolism

1. acetyl-CoA:acetoacetyl-CoA C-acetyltransferase (thioester-hydrolysing, carboxymethyl-forming), EC 2.3.3.10, 4.1.3.5
   H2O + Acetyl-CoA + Acetoacetyl-CoA => CoA + H+ + HMG-CoA  (cytosol)
   Genes: 1122152_._4_._peg_._92
Subsystem: Synthesis and degradation of ketone bodies

1. Shikimate:NADP+ 3-oxidoreductase, EC 1.1.1.25, 1.1.1.282
   NADP + Shikimate <=> NADPH + H+ + 3-Dehydroshikimate  (cytosol)
   Genes: 1122152_._4_._peg_._346
2. 3-Dehydroquinate hydro-lyase, EC 4.2.1.10
   5-Dehydroquinate => H2O + 3-Dehydroshikimate  (cytosol)
   Genes: 1122152_._4_._peg_._347
Subsystem: Phenylalanine, tyrosine and tryptophan biosynthesis

1. rxn07261, EC 2.7.8.1
   CMP + 2 H+ + Plasmenylethanolamine <=> CDPethanolamine + 1-Alkenyl-2-acylglycerol  (cytosol)
   Genes: 1122152_._4_._peg_._724
2. CDPethanolamine:1-alkyl-2-acylglycerol ethanolaminephosphotransferase, EC 2.7.8.1
   CDPethanolamine + 1-Alkyl-2-acylglycerol <=> CMP + 2 H+ + 1-Alkyl-2-acylglycerophosphoethanolamine  (cytosol)
   Genes: 1122152_._4_._peg_._724
Subsystem: Ether lipid metabolism

1. 6-Amino-2-oxohexanoate cyclation
   2-Oxo-6-aminocaproate => H2O + H+ + delta1-Piperideine-2-carboxylate  (cytosol)
2. Butanoyl-CoA:(acceptor) 2,3-oxidoreductase, EC 1.3.1.44, 1.3.8.1
   NADH + H+ + Crotonyl-CoA => NAD + Butyryl-CoA  (cytosol)
   Genes: 1122152_._4_._peg_._338
Subsystem: Lysine degradation

1. trans-3-Chloro-2-propene-1-ol:NAD+ oxidoreductase, EC 1.1.1.1
   NAD + trans-3-Chloro-2-propene-1-ol <=> NADH + H+ + 3-Chloroallyl aldehyde  (cytosol)
   Genes: 1122152_._4_._peg_._319 or 1122152_._4_._peg_._512
2. cis-3-Chloro-2-propene-1-ol:NAD+ oxidoreductase, EC 1.1.1.1
   NAD + cis-3-Chloro-2-propene-1-ol <=> NADH + H+ + cis-3-Chloroallyl aldehyde  (cytosol)
   Genes: 1122152_._4_._peg_._319 or 1122152_._4_._peg_._512
Subsystem: Chloroalkane and chloroalkene degradation

1. (R)-Acetoin racemase, EC 5.1.2.4
   ACTN <=> (S)-Acetoin  (cytosol)
   Genes: 1122152_._4_._peg_._230
Subsystem: Butanoate metabolism

1. ATP:streptomycin 6-phosphotransferase, EC 2.7.1.72
   ATP + Streptomycin <=> ADP + Streptomycin 6-phosphate  (cytosol)
   Genes: 1122152_._4_._peg_._1195 or 1122152_._4_._peg_._1196
Subsystem: Streptomycin biosynthesis

1. Farnesyl diphosphate:Isopentenyl diphosphate farnesyl cistransferase, EC 2.5.1.-
   Isopentenyldiphosphate + Farnesyldiphosphate => PPi + H+ + trans,trans,cis-Geranylgeranyl diphosphate  (cytosol)
   Genes: 1122152_._4_._peg_._272
Subsystem: rubber biosynthesis

1. nitrite:NADP+ oxidoreductase, EC 1.7.1.2, 1.7.1.3
   H2O + NADP + Nitrite <=> NADPH + H+ + Nitrate  (cytosol)
   Genes: 1122152_._4_._peg_._1236
Subsystem: Nitrogen metabolism

1. dimethylallyl-diphosphate:leachianone-G 2''-dimethylallyltransferase, EC 2.5.1.71
   DMAPP + Leachianone G <=> PPi + H+ + Sophoraflavanone G  (cytosol)
   Genes: 1122152_._4_._peg_._663
Subsystem: sophoraflavanone G biosynthesis

1. (2-naphthyl)methanol:NAD+ oxidoreductase, EC 1.1.1.1
   NAD + (2-Naphthyl)methanol <=> NADH + H+ + 2-Naphthaldehyde  (cytosol)
   Genes: 1122152_._4_._peg_._319 or 1122152_._4_._peg_._512
2. 1-hydroxymethylnaphthalene:NAD+ oxidoreductase, EC 1.1.1.1
   NAD + 1-Naphthalenemethanol <=> NADH + H+ + 1-Naphthaldehyde  (cytosol)
   Genes: 1122152_._4_._peg_._319 or 1122152_._4_._peg_._512
Subsystem: Naphthalene degradation

1. rxn11040, EC 1.1.1.343, 1.1.1.44
   NAD + 6-Phospho-D-gluconate <=> NADH + CO2 + D-Ribulose5-phosphate  (cytosol)
   Genes: 1122152_._4_._peg_._1184
Subsystem: heterolactic fermentation

1. F(1)-ATPase, EC 3.6.3.14, 7.1.2.2
   ADP [cytosol] + Phosphate [cytosol] + 4 H+ [extracellular] <=> H2O [cytosol] + ATP [cytosol] + 3 H+ [cytosol]
   Genes: 1122152_._4_._peg_._692 and 1122152_._4_._peg_._693 and 1122152_._4_._peg_._694 and 1122152_._4_._peg_._695 and 1122152_._4_._peg_._696
Subsystem: ATP biosynthesis

1. alanine racemase, EC 5.1.1.1
   L-Alanine <=> D-Alanine  (cytosol)
   Genes: 1122152_._4_._peg_._1363 or 1122152_._4_._peg_._942
2. D-AlanineD-Alanine ligase (ADP-forming), EC 6.3.2.4
   ATP + 2 D-Alanine => ADP + Phosphate + H+ + Ala-Ala  (cytosol)
Subsystem: D-Alanine metabolism

1. CTP:3-deoxy-D-manno-octulosonate cytidylyltransferase, EC 2.7.7.38
   CTP + KDO => PPi + H+ + CMP-KDO  (cytosol)
   Genes: 1122152_._4_._peg_._273
Subsystem: Lipopolysaccharide biosynthesis

1. D-lactate dehydrogenase, EC 1.1.-.-, 1.1.2.4, 1.1.5.-
   D-Lactate + Ubiquinone-8 => Pyruvate + Ubiquinol-8  (cytosol)
   Genes: 1122152_._4_._peg_._145 or 1122152_._4_._peg_._381 or 1122152_._4_._peg_._407
Subsystem: superpathway of methylglyoxal degradation

1. dihydronicotinamide adenine dinucleotide-coenzyme Q reductase, EC 1.6.5.2, 1.6.5.3, 1.6.5.9
   NADH + H+ + Ubiquinone-8 => NAD + Ubiquinol-8  (cytosol)
   Genes: 1122152_._4_._peg_._772 or 1122152_._4_._peg_._9
Subsystem: aerobic respiration I (cytochrome c)

1. 2'-hydroxybiphenyl-2-sulfinate sulfohydrolase, EC 3.13.1.3
   H2O + 2'-Hydroxybiphenyl-2-sulfinate <=> Sulfite + 2-Biphenylol  (cytosol)
   Genes: 1122152_._4_._peg_._366
Subsystem: dibenzothiophene desulfurization

1. 3-hydroxy-5-methylhex-4-enoyl-CoA:NAD+ oxidoreductase, EC 1.1.1.35
   NAD + 3-Hydroxy-5-methylhex-4-enoyl-CoA <=> NADH + H+ + 5-Methyl-3-oxo-4-hexenoyl-CoA  (cytosol)
   Genes: 1122152_._4_._peg_._770
Subsystem: Geraniol degradation

1. (3S)-3-Hydroxyacyl-CoA:NAD+ oxidoreductase, EC 1.1.1.35
   NAD + (Hydroxymethylphenyl)succinyl-CoA <=> NADH + H+ + Benzoylsuccinyl-CoA  (cytosol)
   Genes: 1122152_._4_._peg_._770
Subsystem: Toluene degradation

1. violaxanthin-neoxanthin isomerase (epoxide-opening), EC 5.3.99.9
   Violaxanthin <=> Neoxanthin  (cytosol)
   Genes: 1122152_._4_._peg_._1106 or 1122152_._4_._peg_._859
2. violaxanthin-neoxanthin isomerase (epoxide-opening), EC 5.3.99.9
   9'-cis-Neoxanthin <=> 9-cis-Violaxanthin  (cytosol)
   Genes: 1122152_._4_._peg_._1106 or 1122152_._4_._peg_._859
Subsystem: Carotenoid biosynthesis

1. (Z)-phenylacetaldehyde-oxime hydro-lyase, EC 4.99.1.7
   (Z)-Phenylacetaldehyde oxime <=> H2O + Benzyl cyanide  (cytosol)
   Genes: 1122152_._4_._peg_._1363
Subsystem: Cyanoamino acid metabolism

1. Trichloroethanol:NAD+ oxidoreductase, EC 1.1.1.1
   NADH + H+ + Chloral hydrate <=> H2O + NAD + Trichloroethanol  (cytosol)
   Genes: 1122152_._4_._peg_._319 or 1122152_._4_._peg_._512
Subsystem: Metabolism of xenobiotics by cytochrome P450

1. ATP:glycerol 3-phosphotransferase, EC 2.7.1.30
   ATP + Glycerol <=> ADP + H+ + Glycerol-3-phosphate  (cytosol)
   Genes: 1122152_._4_._peg_._1241
2. Glycerol:NAD+ oxidoreductase, EC 1.1.1.-, 1.1.1.1, 1.1.1.21
   NAD + Glycerol <=> NADH + H+ + D-Glyceraldehyde  (cytosol)
   Genes: 1122152_._4_._peg_._319 or 1122152_._4_._peg_._512
Subsystem: Glycerolipid metabolism

1. rxn07493, EC 2.7.7.-, 2.7.7.69
   Phosphate + H+ + GDP-L-galactose <=> GDP + L-Galactose 1-phosphate  (cytosol)
   Genes: 1122152_._4_._peg_._495
Subsystem: Ascorbate and aldarate metabolism

1. CMP-N-acetylneuraminate:alpha-N-acetylneuraminyl-2,3-beta-D-galactoside alpha-2,8-N-acetylneuraminyltransferase, EC 2.4.99.8
   CMP-N-acetylneuraminate + GM3 <=> CMP + H+ + GD3  (cytosol)
   Genes: 1122152_._4_._peg_._218
Subsystem: Glycosphingolipid biosynthesis - ganglio series

1. trans-2-hexenoyl-CoA  reductase (NAD+), EC 1.3.1.44
   NADH + H+ + (2E)-Hexenoyl-CoA => NAD + Hexanoyl-CoA  (cytosol)
   Genes: 1122152_._4_._peg_._338
Subsystem: pyruvate fermentation to hexanol (engineered)

1. 5'-deoxy-5-fluorocytidine aminohydrolase, EC 3.5.4.5
   H2O + H+ + 5'-Deoxy-5-fluorocytidine <=> NH3 + Doxifluridine  (cytosol)
   Genes: 1122152_._4_._peg_._215
Subsystem: Drug metabolism - other enzymes

1. methyloxaloacetate carboxy-lyase (2-oxobutanoate-forming), EC 4.1.1.3
   CO2 + 2-Oxobutyrate <=> H+ + Methyloxaloacetate  (cytosol)
   Genes: 1122152_._4_._peg_._551
Subsystem: C5-Branched dibasic acid metabolism

1. 4-Hydroxyphenylpyruvate:oxygen oxidoreductase (decarboxylating), EC 1.2.3.13
   O2 + 2 p-hydroxyphenylpyruvate <=> 2 CO2 + 2 4-Hydroxyphenylacetate  (cytosol)
   Genes: 1122152_._4_._peg_._1181
2. 3,4-Dihydroxyphenylethyleneglycol:NAD+ oxidoreductase, EC 1.1.1.1
   NAD + 3,4-Dihydroxyphenylethyleneglycol <=> NADH + H+ + 3,4-Dihydroxymandelaldehyde  (cytosol)
   Genes: 1122152_._4_._peg_._319 or 1122152_._4_._peg_._512
Subsystem: Tyrosine metabolism

1. ATP:Sedoheptulose 7-phosphate 1-phosphotransferase, EC 2.7.1.11
   ATP + Sedoheptulose7-phosphate <=> ADP + H+ + Sedoheptulose 1,7-bisphosphate  (cytosol)
   Genes: 1122152_._4_._peg_._812 or (1122152_._4_._peg_._1195 or 1122152_._4_._peg_._1196)
Subsystem: sedoheptulose bisphosphate bypass

1. D-glucose-6-phosphate:NADP+ 1-oxidoreductase, EC 1.1.1.363, 1.1.1.49
   NADP + D-glucose-6-phosphate <=> NADPH + H+ + 6-phospho-D-glucono-1-5-lactone  (cytosol)
   Genes: 1122152_._4_._peg_._1028
Subsystem: pentose phosphate pathway (oxidative branch) I

1. 7,8-dihydropteroate:L-glutamate ligase (ADP-forming), EC 6.3.2.12, 6.3.2.17
   ATP + L-Glutamate + Dihydropteroate => ADP + Phosphate + H+ + Dihydrofolate  (cytosol)
   Genes: 1122152_._4_._peg_._712 and 1122152_._4_._peg_._712
2. Tetrahydrofolate:L-glutamate gamma-ligase (ADP-forming), EC 6.3.2.17
   ATP + L-Glutamate + Tetrahydrofolate => ADP + Phosphate + H+ + THF-L-glutamate  (cytosol)
   Genes: 1122152_._4_._peg_._712 and 1122152_._4_._peg_._712
Subsystem: Folate biosynthesis

1. D-Arabinonate hydro-lyase, EC 4.2.1.5
   D-Arabinonate <=> H2O + 2-Dehydro-3-deoxy-D-xylonate  (cytosol)
   Genes: 1122152_._4_._peg_._866
Subsystem: superpathway of pentose and pentitol degradation

1. 1,4-dihydroxy-2-naphthoate octaprenyltransferase, EC 2.5.1.74
   1-4-Dihydroxy-2-naphthoate + Farnesylfarnesylgeraniol => CO2 + PPi + 2-Demethylmenaquinol 8  (cytosol)
2. S-adenosylmethione:2-demthylmenaquinole methyltransferase (menaquinone 8), EC 2.1.1.163
   S-Adenosyl-L-methionine + 2-Demethylmenaquinol 8 => S-Adenosyl-homocysteine + H+ + Menaquinol 8  (cytosol)
Subsystem: superpathway of chorismate metabolism

1. fatty-acyl-ACP hydrolase, EC 3.1.2.14
   ocdca + ACP => H2O + Octadecanoyl-ACP  (cytosol)
2. FabH, EC 2.3.1.180
   CoA + CO2 + Acetoacetyl-ACP => Acetyl-CoA + Malonyl-acyl-carrierprotein-  (cytosol)
Subsystem: Fatty acid biosynthesis

1. UDP-N-acetyl-D-glucosamine:undecaprenyl-phosphate N-acetyl-D-glucosamine phosphotransferase, EC 2.7.8.33
   UDP-N-acetylglucosamine + Undecaprenylphosphate => UMP + Undecaprenyl diphospho N-acetyl-glucosamine  (cytosol)
Subsystem: enterobacterial common antigen biosynthesis

1. 4-methyl-2-oxopentanoate:NAD+ oxidoreductase (CoA-mehtylpropanoylating), EC 1.2.1.25
   NAD + CoA + 4MOP => NADH + CO2 + Isovaleryl-CoA  (cytosol)
Subsystem: L-leucine degradation I